Lactobacillus jensenii IM59 (Tjmoutinho/Lactobacillus): Pyrimidine metabolism
Organism: Lactobacillus jensenii IM59
36 reactions and 25 genes.
The model file names no subsystems; reactions are grouped by the subsystem or pathway that their identifiers have in BiGG, VMH, KEGG or MetaCyc, so a group may be only a fragment of its pathway.

1. ATP:CMP phosphotransferase (rxn00364_c), EC 2.7.4.14, 2.7.4.25
   ATP + CMP + H+ <-> ADP + CDP  (cytosol)
   Genes: 1434655_._3_._peg_._1432

2. ATP:CDP phosphotransferase (rxn00409_c), EC 2.7.4.6
   ATP + CDP <-> ADP + CTP  (cytosol)
   Genes: 1434655_._3_._peg_._868

3. 2'-Deoxyuridine 5'-triphosphate:oxydized-thioredoxin 2'-oxidoreductase (rxn05235_c), EC 1.17.4.2
   CTP + trdrd -> H2O + dCTP + trdox  (cytosol)
   Genes: 1434655_._3_._peg_._1405

4. ATP:dCDP phosphotransferase (rxn01673_c), EC 2.7.4.6
   ATP + dCDP <-> ADP + dCTP  (cytosol)
   Genes: 1434655_._3_._peg_._868

5. dCTP aminohydrolase (dUMP-forming) (rxn05059_c), EC 3.5.4.30
   2 H2O + dCTP <-> PPi + NH3 + H+ + dUMP  (cytosol)
   Genes: 1434655_._3_._peg_._1023

6. ATP:deoxyuridine 5'-phosphotransferase (rxn01518_c), EC 2.7.1.21
   ATP + Deoxyuridine <-> ADP + H+ + dUMP  (cytosol)
   Genes: 1434655_._3_._peg_._450

7. ATP:dUMP phosphotransferase (rxn01517_c), EC 2.7.4.4, 2.7.4.9
   ATP + H+ + dUMP <-> ADP + dUDP  (cytosol)
   Genes: 1434655_._3_._peg_._1537

8. ATP:dUDP phosphotransferase (rxn01678_c), EC 2.7.4.6
   ATP + dUDP <-> ADP + dUTP  (cytosol)
   Genes: 1434655_._3_._peg_._868

9. dUTP nucleotidohydrolase (rxn01519_c), EC 3.6.1.19, 3.6.1.23
   H2O + dUTP -> PPi + 2 H+ + dUMP  (cytosol)
   Genes: 1434655_._3_._peg_._244 or 1434655_._3_._peg_._712

10. 5,10-Methylenetetrahydrofolate:dUMP C-methyltransferase (rxn01520_c), EC 2.1.1.45
   5-10-Methylenetetrahydrofolate + dUMP -> dTMP + Dihydrofolate  (cytosol)
   Genes: 1434655_._3_._peg_._1073

11. ATP:thymidine 5'-phosphotransferase (rxn01143_c), EC 2.7.1.21
   ATP + Thymidine <-> ADP + H+ + dTMP  (cytosol)
   Genes: 1434655_._3_._peg_._450

12. ATP:dTMP phosphotransferase (rxn01513_c), EC 2.7.4.12, 2.7.4.13, 2.7.4.9
   ATP + H+ + dTMP <-> ADP + dTDP  (cytosol)
   Genes: 1434655_._3_._peg_._218

13. ATP:dTDP phosphotransferase (rxn01512_c), EC 2.7.4.6
   ATP + dTDP <-> ADP + TTP  (cytosol)
   Genes: 1434655_._3_._peg_._868

14. NADPH:oxidized-thioredoxin oxidoreductase (rxn05289_c), EC 1.6.4.5, 1.8.1.9
   NADPH + H+ + trdox <-> NADP + trdrd  (cytosol)
   Genes: 1434655_._3_._peg_._372 or 1434655_._3_._peg_._737

15. 2'-Deoxyuridine 5'-triphosphate:oxydized-thioredoxin 2'-oxidoreductase (rxn05236_c), EC 1.17.4.2
   UTP + trdrd -> H2O + dUTP + trdox  (cytosol)
   Genes: 1434655_._3_._peg_._1405

16. UTP:ammonia ligase(ADP-forming) (rxn00410_c), EC 6.3.4.2
   ATP + NH3 + UTP <-> ADP + Phosphate + CTP + 2 H+  (cytosol)
   Genes: 1434655_._3_._peg_._350

17. ATP:dCMP phosphotransferase (rxn01219_c), EC 2.7.4.14, 2.7.4.25
   ATP + H+ + dCMP <-> ADP + dCDP  (cytosol)
   Genes: 1434655_._3_._peg_._1432

18. dCMP aminohydrolase (rxn01217_c), EC 3.5.4.12
   H2O + H+ + dCMP -> NH3 + dUMP  (cytosol)
   Genes: 1434655_._3_._peg_._365

19. ITP:cytidine 5'-phosphotransferase (rxn00707_c), EC 2.7.1.48
   ITP + Cytidine <-> CMP + H+ + IDP  (cytosol)
   Genes: 1434655_._3_._peg_._1432

20. ITP:uridine 5'-phosphotransferase (rxn00715_c), EC 2.7.1.48
   ITP + Uridine <-> H+ + IDP + UMP  (cytosol)
   Genes: 1434655_._3_._peg_._434

21. GTP:uridine 5'-phosphotransferase (rxn00713_c), EC 2.7.1.48
   GTP + Uridine <-> GDP + H+ + UMP  (cytosol)
   Genes: 1434655_._3_._peg_._434

22. ATP:UMP phosphotransferase (rxn00119_c), EC 2.7.4.14, 2.7.4.22, 2.7.4.4
   ATP + H+ + UMP <-> ADP + UDP  (cytosol)
   Genes: 1434655_._3_._peg_._270 or 1434655_._3_._peg_._1537

23. ATP:uridine 5'-phosphotransferase (rxn00709_c), EC 2.7.1.48
   ATP + Uridine <-> ADP + H+ + UMP  (cytosol)
   Genes: 1434655_._3_._peg_._434

24. GTP:cytidine 5'-phosphotransferase (rxn00369_c), EC 2.7.1.-, 2.7.1.48
   GTP + Cytidine <-> GDP + CMP + H+  (cytosol)
   Genes: 1434655_._3_._peg_._434

25. 2',3'-Cyclic CMP 3'-nucleotidohydrolase (rxn02762_c), EC 3.1.4.16
   H2O + 2',3'-Cyclic CMP -> H+ + 3'-CMP  (cytosol)
   Genes: 1434655_._3_._peg_._1447

26. 2',3'-Cyclic UMP 3'-nucleotidohydrolase (rxn02522_c), EC 3.1.4.16
   H2O + 2',3'-Cyclic UMP -> H+ + 3'-UMP  (cytosol)
   Genes: 1434655_._3_._peg_._1447

27. hydrogen-carbonate:L-glutamine amido-ligase (ADP-forming, carbamate-phosphorylating) (rxn00414_c), EC 6.3.5.5
   H2O + 2 ATP + L-Glutamine + H2CO3 -> 2 ADP + Phosphate + L-Glutamate + 2 H+ + Carbamoylphosphate  (cytosol)
   Genes: 1434655_._3_._peg_._675 and 1434655_._3_._peg_._676

28. ATP:cytidine 5'-phosphotransferase (rxn00365_c), EC 2.7.1.-, 2.7.1.213, 2.7.1.48
   ATP + Cytidine <-> ADP + CMP + H+  (cytosol)
   Genes: 1434655_._3_._peg_._434

29. Deoxycytidine aminohydrolase (rxn01800_c), EC 3.5.4.14, 3.5.4.5
   H2O + H+ + Deoxycytidine -> NH3 + Deoxyuridine  (cytosol)
   Genes: 1434655_._3_._peg_._1023 or 1434655_._3_._peg_._1544

30. Cytidine aminohydrolase (rxn01368_c), EC 3.5.4.5
   H2O + H+ + Cytidine -> NH3 + Uridine  (cytosol)
   Genes: 1434655_._3_._peg_._1023 or 1434655_._3_._peg_._1544

31. Uridine:phosphate alpha-D-ribosyltransferase (rxn01366_c), EC 2.4.2.2, 2.4.2.3
   Phosphate + Uridine <-> Uracil + Ribose 1-phosphate  (cytosol)
   Genes: 1434655_._3_._peg_._604

32. uracil hydro-lyase (adding D-ribose 5-phosphate;pseudouridine-5'-phosphate-forming) (rxn00776_c), EC 3.2.-.-, 4.2.1.70
   Uracil + ribose-5-phosphate -> H2O + Pseudouridine 5'-phosphate  (cytosol)
   Genes: 1434655_._3_._peg_._1435 and 1434655_._3_._peg_._475 and 1434655_._3_._peg_._674

33. UMP:diphosphate phospho-alpha-D-ribosyltransferase (rxn00711_c), EC 2.4.2.9
   Uracil + PRPP -> PPi + H+ + UMP  (cytosol)
   Genes: 1434655_._3_._peg_._454

34. ATP:UDP phosphotransferase (rxn00117_c), EC 2.7.4.6
   ATP + UDP <-> ADP + UTP  (cytosol)
   Genes: 1434655_._3_._peg_._868

35. UTP:L-glutamine amido-ligase (ADP-forming) (rxn00412_c), EC 6.3.4.2
   H2O + ATP + L-Glutamine + UTP -> ADP + Phosphate + L-Glutamate + CTP + 2 H+  (cytosol)
   Genes: 1434655_._3_._peg_._350

36. UTP:cytidine 5'-phosphotransferase (rxn00368_c), EC 2.7.1.48
   UTP + Cytidine <-> UDP + CMP + H+  (cytosol)
   Genes: 1434655_._3_._peg_._434

Genes: 1434655_._3_._peg_._1432, 1434655_._3_._peg_._868, 1434655_._3_._peg_._1405, 1434655_._3_._peg_._365, 1434655_._3_._peg_._434, 1434655_._3_._peg_._1447, 1434655_._3_._peg_._450, 1434655_._3_._peg_._1435, 1434655_._3_._peg_._475, 1434655_._3_._peg_._674, 1434655_._3_._peg_._454, 1434655_._3_._peg_._350, 1434655_._3_._peg_._675, 1434655_._3_._peg_._676, 1434655_._3_._peg_._1023, 1434655_._3_._peg_._604, 1434655_._3_._peg_._1537, 1434655_._3_._peg_._1544, 1434655_._3_._peg_._270, 1434655_._3_._peg_._244, 1434655_._3_._peg_._712, 1434655_._3_._peg_._218, 1434655_._3_._peg_._372, 1434655_._3_._peg_._737, 1434655_._3_._peg_._1073